Generated by homology with MetaCyc database (JunGeng/Microbiota-D3): methylaspartate cycle
Organism: Bilophila wadsworthia ATCC 49260
4 reactions and 8 genes.

1. fumarase;fumarate hydratase;fumarase C;fumarase A;fumarase B, EC 4.2.1.2
   (S)-malate ⇌ fumarate + H2O  (system)
   Genes: WP_005026124.1 or WP_029434958.1
   Rhea 12463; KEGG R01082

2. citrate hydro-lyase;citrate dehydratase;citrate hydro-lyase (cis-aconitate-forming);aconitase;aconitate hydratase;Cytoplasmic aconitate hydratase
   citrate ⇌ cis-aconitate + H2O  (system)
   Genes: WP_029436321.1
   Rhea 10231; KEGG R01325

3. D-threo-isocitrate hydro-lyase (cis-aconitate-forming);aconitate hydratase;aconitase
   cis-aconitate + H2O ⇌ D-threo-isocitrate  (system)
   Genes: WP_029436321.1
   Rhea 22147; KEGG R01900

4. succinyl-CoA synthetase (ADP-forming);succinate-CoA ligase;Succinyl-CoA ligase;succinyl-CoA ligase, EC 6.2.1.5
   ATP + CoA + succinate ⇌ ADP + phosphate + succinyl-CoA  (system)
   Genes: WCP94_RS12330 [WP_005026327.1] or WP_005028461.1 or WP_005028462.1 or WP_029434416.1 or WP_029434818.1
   Rhea 17664; KEGG R00405